Keratan sulfate biosynthesis in Homo sapiens
Subsystem of blankName (saracardoso/Metabolic_Models), a genome-scale metabolic model of Homo sapiens. It holds 59 reactions and 22 genes.

reaction | equation | compartment | EC | gene rule | PMID
MAR07335 | CMP-N-acetylneuraminate + l2fn2m2masn -> CMP + H+ + keratan sulfate I biosynthesis, precursor 1 | Golgi apparatus | 2.4.99.6 | ST3GAL4 or ST3GAL3 | - Closed in the default model.
MAR07336 | keratan sulfate I biosynthesis, precursor 1 + UDP-N-acetylglucosamine -> H+ + keratan sulfate I biosynthesis, precursor 2 + UDP | Golgi apparatus | - | B3GNT7 or B3GNT2 or B4GAT1 or QTGAL or B3GNT4 or B3GNT8 or B3GNT3 | - Closed in the default model.
MAR07337 | keratan sulfate I biosynthesis, precursor 2 + UDP-galactose -> H+ + keratan sulfate I biosynthesis, precursor 3 + UDP | Golgi apparatus | - | B4GALT1 or B4GALT2 or B4GALT5 or B4GALT3 | - Closed in the default model.
MAR07338 | keratan sulfate I biosynthesis, precursor 3 + UDP-N-acetylglucosamine -> H+ + keratan sulfate I biosynthesis, precursor 4 + UDP | Golgi apparatus | - | B3GNT7 or B3GNT2 or B4GAT1 or QTGAL or B3GNT4 or B3GNT8 or B3GNT3 | - Closed in the default model.
MAR07339 | keratan sulfate I biosynthesis, precursor 4 + PAPS -> H+ + keratan sulfate I biosynthesis, precursor 5 + PAP | Golgi apparatus | 2.8.2.- | CHST5 or CHST4 or CHST2 or CHST6 | - Closed in the default model.
MAR07340 | keratan sulfate I biosynthesis, precursor 5 + UDP-galactose -> H+ + keratan sulfate I biosynthesis, precursor 6 + UDP | Golgi apparatus | - | B4GALT1 or B4GALT2 or B4GALT5 or B4GALT3 | - Closed in the default model.
MAR07341 | keratan sulfate I biosynthesis, precursor 6 + UDP-N-acetylglucosamine -> H+ + keratan sulfate I biosynthesis, precursor 7 + UDP | Golgi apparatus | - | B3GNT7 or B3GNT2 or B4GAT1 or QTGAL or B3GNT4 or B3GNT8 or B3GNT3 | - Closed in the default model.
MAR07342 | keratan sulfate I biosynthesis, precursor 7 + PAPS -> H+ + keratan sulfate I biosynthesis, precursor 8 + PAP | Golgi apparatus | 2.8.2.- | CHST5 or CHST4 or CHST2 or CHST6 | - Closed in the default model.
MAR07343 | keratan sulfate I biosynthesis, precursor 8 + UDP-galactose -> H+ + keratan sulfate I biosynthesis, precursor 9 + UDP | Golgi apparatus | - | B4GALT1 or B4GALT2 or B4GALT5 or B4GALT3 | - Closed in the default model.
MAR07344 | keratan sulfate I biosynthesis, precursor 9 + UDP-N-acetylglucosamine -> H+ + keratan sulfate I biosynthesis, precursor 10 + UDP | Golgi apparatus | - | B3GNT7 or B3GNT2 or B4GAT1 or QTGAL or B3GNT4 or B3GNT8 or B3GNT3 | - Closed in the default model.
MAR07345 | keratan sulfate I biosynthesis, precursor 10 + PAPS -> H+ + keratan sulfate I biosynthesis, precursor 11 + PAP | Golgi apparatus | 2.8.2.- | CHST5 or CHST4 or CHST2 or CHST6 | - Closed in the default model.
MAR07346 | keratan sulfate I biosynthesis, precursor 11 + UDP-galactose -> H+ + keratan sulfate I biosynthesis, precursor 12 + UDP | Golgi apparatus | - | B4GALT1 or B4GALT2 or B4GALT5 or B4GALT3 | - Closed in the default model.
MAR07347 | keratan sulfate I biosynthesis, precursor 12 + UDP-N-acetylglucosamine -> H+ + keratan sulfate I biosynthesis, precursor 13 + UDP | Golgi apparatus | - | B3GNT7 or B3GNT2 or B4GAT1 or QTGAL or B3GNT4 or B3GNT8 or B3GNT3 | - Closed in the default model.
MAR07348 | keratan sulfate I biosynthesis, precursor 13 + PAPS -> H+ + keratan sulfate I biosynthesis, precursor 14 + PAP | Golgi apparatus | 2.8.2.- | CHST5 or CHST4 or CHST2 or CHST6 | - Closed in the default model.
MAR07349 | keratan sulfate I biosynthesis, precursor 14 + UDP-galactose -> H+ + keratan sulfate I biosynthesis, precursor 15 + UDP | Golgi apparatus | - | B4GALT1 or B4GALT2 or B4GALT5 or B4GALT3 | - Closed in the default model.
MAR07350 | keratan sulfate I biosynthesis, precursor 15 + UDP-N-acetylglucosamine -> H+ + keratan sulfate I biosynthesis, precursor 16 + UDP | Golgi apparatus | - | B3GNT7 or B3GNT2 or B4GAT1 or QTGAL or B3GNT4 or B3GNT8 or B3GNT3 | - Closed in the default model.
MAR07351 | keratan sulfate I biosynthesis, precursor 16 + PAPS -> H+ + keratan sulfate I biosynthesis, precursor 17 + PAP | Golgi apparatus | 2.8.2.- | CHST5 or CHST4 or CHST2 or CHST6 | - Closed in the default model.
MAR07352 | keratan sulfate I biosynthesis, precursor 17 + UDP-galactose -> H+ + keratan sulfate I biosynthesis, precursor 18 + UDP | Golgi apparatus | - | B4GALT1 or B4GALT2 or B4GALT5 or B4GALT3 | - Closed in the default model.
MAR07353 | keratan sulfate I biosynthesis, precursor 18 + UDP-N-acetylglucosamine -> H+ + keratan sulfate I biosynthesis, precursor 19 + UDP | Golgi apparatus | - | B3GNT7 or B3GNT2 or B4GAT1 or QTGAL or B3GNT4 or B3GNT8 or B3GNT3 | - Closed in the default model.
MAR07354 | keratan sulfate I biosynthesis, precursor 19 + PAPS -> H+ + keratan sulfate I biosynthesis, precursor 20 + PAP | Golgi apparatus | 2.8.2.- | CHST5 or CHST4 or CHST2 or CHST6 | - Closed in the default model.
MAR07355 | keratan sulfate I biosynthesis, precursor 20 + UDP-galactose -> H+ + keratan sulfate I biosynthesis, precursor 21 + UDP | Golgi apparatus | - | B4GALT1 or B4GALT2 or B4GALT5 or B4GALT3 | - Closed in the default model.
MAR07356 | keratan sulfate I biosynthesis, precursor 21 + UDP-N-acetylglucosamine -> H+ + keratan sulfate I biosynthesis, precursor 22 + UDP | Golgi apparatus | - | B3GNT7 or B3GNT2 or B4GAT1 or QTGAL or B3GNT4 or B3GNT8 or B3GNT3 | - Closed in the default model.
MAR07357 | keratan sulfate I biosynthesis, precursor 22 + PAPS -> H+ + keratan sulfate I biosynthesis, precursor 23 + PAP | Golgi apparatus | 2.8.2.- | CHST5 or CHST4 or CHST2 or CHST6 | - Closed in the default model.
MAR07358 | keratan sulfate I biosynthesis, precursor 23 + UDP-galactose -> H+ + keratan sulfate I biosynthesis, precursor 24 + UDP | Golgi apparatus | - | B4GALT1 or B4GALT2 or B4GALT5 or B4GALT3 | - Closed in the default model.
MAR07359 | keratan sulfate I biosynthesis, precursor 24 + UDP-N-acetylglucosamine -> H+ + keratan sulfate I biosynthesis, precursor 25 + UDP | Golgi apparatus | - | B3GNT7 or B3GNT2 or B4GAT1 or QTGAL or B3GNT4 or B3GNT8 or B3GNT3 | - Closed in the default model.
MAR07360 | keratan sulfate I biosynthesis, precursor 25 + PAPS -> H+ + keratan sulfate I biosynthesis, precursor 26 + PAP | Golgi apparatus | 2.8.2.- | CHST5 or CHST4 or CHST2 or CHST6 | - Closed in the default model.
MAR07361 | keratan sulfate I biosynthesis, precursor 26 + UDP-galactose -> H+ + keratan sulfate I biosynthesis, precursor 27 + UDP | Golgi apparatus | - | B4GALT1 or B4GALT2 or B4GALT5 or B4GALT3 | - Closed in the default model.
MAR07362 | keratan sulfate I biosynthesis, precursor 27 + UDP-N-acetylglucosamine -> H+ + keratan sulfate I biosynthesis, precursor 28 + UDP | Golgi apparatus | - | B3GNT7 or B3GNT2 or B4GAT1 or QTGAL or B3GNT4 or B3GNT8 or B3GNT3 | - Closed in the default model.
MAR07363 | keratan sulfate I biosynthesis, precursor 28 + PAPS -> H+ + keratan sulfate I biosynthesis, precursor 29 + PAP | Golgi apparatus | 2.8.2.- | CHST5 or CHST4 or CHST2 or CHST6 | - Closed in the default model.
MAR07364 | keratan sulfate I biosynthesis, precursor 29 + UDP-galactose -> H+ + keratan sulfate I biosynthesis, precursor 30 + UDP | Golgi apparatus | - | B4GALT1 or B4GALT2 or B4GALT5 or B4GALT3 | - Closed in the default model.
MAR07365 | keratan sulfate I biosynthesis, precursor 30 + UDP-N-acetylglucosamine -> H+ + keratan sulfate I biosynthesis, precursor 31 + UDP | Golgi apparatus | - | B3GNT7 or B3GNT2 or B4GAT1 or QTGAL or B3GNT4 or B3GNT8 or B3GNT3 | - Closed in the default model.
MAR07366 | keratan sulfate I biosynthesis, precursor 31 + PAPS -> H+ + keratan sulfate I biosynthesis, precursor 32 + PAP | Golgi apparatus | 2.8.2.- | CHST5 or CHST4 or CHST2 or CHST6 | - Closed in the default model.
MAR07367 | keratan sulfate I biosynthesis, precursor 32 + UDP-galactose -> H+ + keratan sulfate I biosynthesis, precursor 33 + UDP | Golgi apparatus | - | B4GALT1 or B4GALT2 or B4GALT5 or B4GALT3 | - Closed in the default model.
MAR07368 | keratan sulfate I biosynthesis, precursor 33 + UDP-N-acetylglucosamine -> H+ + keratan sulfate I biosynthesis, precursor 34 + UDP | Golgi apparatus | - | B3GNT7 or B3GNT2 or B4GAT1 or QTGAL or B3GNT4 or B3GNT8 or B3GNT3 | - Closed in the default model.
MAR07369 | keratan sulfate I biosynthesis, precursor 34 + PAPS -> H+ + keratan sulfate I biosynthesis, precursor 35 + PAP | Golgi apparatus | 2.8.2.- | CHST5 or CHST4 or CHST2 or CHST6 | - Closed in the default model.
MAR07370 | keratan sulfate I biosynthesis, precursor 35 + UDP-galactose -> H+ + keratan sulfate I biosynthesis, precursor 36 + UDP | Golgi apparatus | - | B4GALT1 or B4GALT2 or B4GALT5 or B4GALT3 | - Closed in the default model.
MAR07371 | keratan sulfate I biosynthesis, precursor 36 + PAPS -> H+ + keratan sulfate I + PAP | Golgi apparatus | 2.8.2.17, 2.8.2.21 | CHST3 or CHST7 or CHST1 | - Closed in the default model.
MAR07442 | CMP-N-acetylneuraminate + core 2 -> CMP + H+ + keratan sulfate II biosynthesis, precursor 1 | Golgi apparatus | 2.4.99.4 | ST3GAL1 or ST3GAL4 or ST3GAL2 | - Closed in the default model.
MAR07443 | keratan sulfate II biosynthesis, precursor 1 + UDP-galactose -> H+ + keratan sulfate II biosynthesis, precursor 2 + UDP | Golgi apparatus | - | B4GALT1 or B4GALT2 or B4GALT5 or B4GALT3 | - Closed in the default model.
MAR07444 | keratan sulfate II biosynthesis, precursor 2 + UDP-N-acetylglucosamine -> H+ + keratan sulfate II biosynthesis, precursor 3 + UDP | Golgi apparatus | - | B3GNT7 or B3GNT2 or B4GAT1 or QTGAL or B3GNT4 or B3GNT8 or B3GNT3 | - Closed in the default model.
MAR07445 | keratan sulfate II biosynthesis, precursor 3 + UDP-galactose -> H+ + keratan sulfate II biosynthesis, precursor 4 + UDP | Golgi apparatus | - | B4GALT1 or B4GALT2 or B4GALT5 or B4GALT3 | - Closed in the default model.
MAR07446 | keratan sulfate II biosynthesis, precursor 4 + UDP-N-acetylglucosamine -> H+ + keratan sulfate II biosynthesis, precursor 5 + UDP | Golgi apparatus | - | B3GNT7 or B3GNT2 or B4GAT1 or QTGAL or B3GNT4 or B3GNT8 or B3GNT3 | - Closed in the default model.
MAR07447 | keratan sulfate II biosynthesis, precursor 5 + PAPS -> H+ + keratan sulfate II biosynthesis, precursor 6 + PAP | Golgi apparatus | 2.8.2.- | CHST5 or CHST4 or CHST2 or CHST6 | - Closed in the default model.
MAR07448 | keratan sulfate II biosynthesis, precursor 6 + UDP-galactose -> H+ + keratan sulfate II biosynthesis, precursor 7 + UDP | Golgi apparatus | - | B4GALT1 or B4GALT2 or B4GALT5 or B4GALT3 | - Closed in the default model.
MAR07449 | keratan sulfate II biosynthesis, precursor 7 + UDP-N-acetylglucosamine -> H+ + keratan sulfate II biosynthesis, precursor 8 + UDP | Golgi apparatus | - | B3GNT7 or B3GNT2 or B4GAT1 or QTGAL or B3GNT4 or B3GNT8 or B3GNT3 | - Closed in the default model.
MAR07450 | keratan sulfate II biosynthesis, precursor 8 + PAPS -> H+ + keratan sulfate II biosynthesis, precursor 9 + PAP | Golgi apparatus | 2.8.2.- | CHST5 or CHST4 or CHST2 or CHST6 | - Closed in the default model.
MAR07451 | keratan sulfate II biosynthesis, precursor 9 + UDP-galactose -> H+ + keratan sulfate II biosynthesis, precursor 10 + UDP | Golgi apparatus | - | B4GALT1 or B4GALT2 or B4GALT5 or B4GALT3 | - Closed in the default model.
MAR07452 | keratan sulfate II biosynthesis, precursor 10 + PAPS -> H+ + keratan sulfate II (core 2-linked) + PAP | Golgi apparatus | 2.8.2.17, 2.8.2.21 | CHST3 or CHST7 or CHST1 | - Closed in the default model.
MAR07471 | core 4 + 2 UDP-galactose -> 2 H+ + keratan sulfate II (core 4-linked), biosynthesis, precursor 1 + 2 UDP | Golgi apparatus | - | B4GALT1 or B4GALT2 or B4GALT5 or B4GALT3 | - Closed in the default model.
MAR07472 | CMP-N-acetylneuraminate + keratan sulfate II (core 4-linked), biosynthesis, precursor 1 -> CMP + H+ + keratan sulfate II (core 4-linked), biosynthesis, precursor 2 | Golgi apparatus | 2.4.99.4 | ST3GAL1 or ST3GAL4 or ST3GAL2 | - Closed in the default model.
MAR07473 | keratan sulfate II (core 4-linked), biosynthesis, precursor 2 + UDP-N-acetylglucosamine -> H+ + keratan sulfate II (core 4-linked), biosynthesis, precursor 3 + UDP | Golgi apparatus | - | B3GNT7 or B3GNT2 or B4GAT1 or QTGAL or B3GNT4 or B3GNT8 or B3GNT3 | - Closed in the default model.
MAR07474 | keratan sulfate II (core 4-linked), biosynthesis, precursor 3 + UDP-galactose -> H+ + keratan sulfate II (core 4-linked), biosynthesis, precursor 4 + UDP | Golgi apparatus | - | B4GALT1 or B4GALT2 or B4GALT5 or B4GALT3 | - Closed in the default model.
MAR07475 | keratan sulfate II (core 4-linked), biosynthesis, precursor 4 + UDP-N-acetylglucosamine -> H+ + keratan sulfate II (core 4-linked), biosynthesis, precursor 5 + UDP | Golgi apparatus | - | B3GNT7 or B3GNT2 or B4GAT1 or QTGAL or B3GNT4 or B3GNT8 or B3GNT3 | - Closed in the default model.
MAR07476 | keratan sulfate II (core 4-linked), biosynthesis, precursor 5 + PAPS -> H+ + keratan sulfate II (core 4-linked), biosynthesis, precursor 6 + PAP | Golgi apparatus | 2.8.2.- | CHST5 or CHST4 or CHST2 or CHST6 | - Closed in the default model.
MAR07477 | keratan sulfate II (core 4-linked), biosynthesis, precursor 6 + UDP-galactose -> H+ + keratan sulfate II (core 4-linked), biosynthesis, precursor 7 + UDP | Golgi apparatus | - | B4GALT1 or B4GALT2 or B4GALT5 or B4GALT3 | - Closed in the default model.
MAR07478 | keratan sulfate II (core 4-linked), biosynthesis, precursor 7 + UDP-N-acetylglucosamine -> H+ + keratan sulfate II (core 4-linked), biosynthesis, precursor 8 + UDP | Golgi apparatus | - | B3GNT7 or B3GNT2 or B4GAT1 or QTGAL or B3GNT4 or B3GNT8 or B3GNT3 | - Closed in the default model.
MAR07479 | keratan sulfate II (core 4-linked), biosynthesis, precursor 8 + PAPS -> H+ + keratan sulfate II (core 4-linked), biosynthesis, precursor 9 + PAP | Golgi apparatus | 2.8.2.- | CHST5 or CHST4 or CHST2 or CHST6 | - Closed in the default model.
MAR07480 | keratan sulfate II (core 4-linked), biosynthesis, precursor 9 + UDP-galactose -> H+ + keratan sulfate II (core 4-linked), biosynthesis, precursor 10 + UDP | Golgi apparatus | - | B4GALT1 or B4GALT2 or B4GALT5 or B4GALT3 | - Closed in the default model.
MAR07481 | keratan sulfate II (core 4-linked), biosynthesis, precursor 10 + PAPS -> H+ + keratan sulfate II (core 4-linked) + PAP | Golgi apparatus | 2.8.2.17, 2.8.2.21 | CHST3 or CHST7 or CHST1 | - Closed in the default model.

Genes: ST3GAL4, ST3GAL3, B3GNT7, B3GNT2, B4GAT1, QTGAL, B3GNT4, B3GNT8, B3GNT3, B4GALT1, B4GALT2, B4GALT5, B4GALT3, CHST5, CHST4, CHST2, CHST6, CHST3, CHST7, CHST1, ST3GAL1, ST3GAL2